One subsystem of ModelinRefCondition_mgdg184_6_9_12_15_c (bgoli/cbmpy-dev), a genome-scale metabolic model of an organism or community that the file does not name: 6 reactions.
The model file names no subsystems; reactions are grouped by the subsystem or pathway that their identifiers have in BiGG, VMH, KEGG or MetaCyc, so a group may be only a fragment of its pathway.

1. Glutamate Decarboxylase, EC 4.1.1.15
   H+ + L-Glutamate => CO2 + 4-Aminobutanoate  (cytosol)

2. glutamate dehydrogenase (NADP), EC 1.4.1.13, 1.4.1.3, 1.4.1.4
   H2O + NADP+ + L-Glutamate <=> H+ + NADPH + 2-Oxoglutarate + Ammonium  (cytosol)

3. glutamate synthase (NADH2), EC 1.4.1.14
   H+ + NADH + 2-Oxoglutarate + L-Glutamine => NAD+ + 2 L-Glutamate  (cytosol)

4. glutamine synthetase, EC 6.3.1.2
   ATP + L-Glutamate + Ammonium => ADP + H+ + Phosphate + L-Glutamine  (cytosol)

5. glutaminase, EC 1.4.1.13, 1.4.7.1, 3.5.1.2
   H2O + L-Glutamine => L-Glutamate + Ammonium  (cytosol)

6. glutamyl-tRNA(Gln) amidotransferase, EC 6.3.5.7
   ATP + H2O + L-Glutamine + L-Glutamyl-tRNA(Gln) => ADP + H+ + Phosphate + L-Glutamate + L-Glutaminyl-tRNA(Gln)  (cytosol)

Subsystem: Glutamate metabolism